One subsystem of AGORA2 Escherichia coli 93 0056, a genome-scale metabolic model of Escherichia coli 93 0056, version 2.01: 30 reactions and 34 genes.

1. 3-deoxy-D-manno-octulosonic-acid 8-phosphate synthease, reversible, EC 2.5.1.55
   D-Arabinose 5-phosphate + H2O + Phosphoenolpyruvate <=> 3-Deoxy-D-manno-octulosonate 8-phosphate + phosphate  (cytosol)
   Genes: EC930056_RS16080

2. 3-deoxy-manno-octulosonate-8-phosphatase, EC 3.1.3.45
   H2O + 3-Deoxy-D-manno-octulosonate 8-phosphate => 3-Deoxy-D-manno-2-octulosonate + phosphate  (cytosol)
   Genes: EC930056_RS05790

3. 3-deoxy-manno-octulosonate cytidylyltransferase, EC 2.7.7.38
   CTP + 3-Deoxy-D-manno-2-octulosonate => CMP-3-deoxy-D-manno-octulosonate + Diphosphate  (cytosol)
   Genes: (EC930056_RS18930 or WP_000011613.1) or (EC930056_RS22970 or EC930056_RS14870 or WP_000922446.1 or WP_000890958.1)

4. 3-deoxy-D-manno-octulosonic acid transferase, EC 2.4.99.13
   CMP-3-deoxy-D-manno-octulosonate + KDO-lipid IV(A) <=> CMP + H+ + KDO(2)-lipid IV(A)  (cytosol)

5. Endotoxin Synthesis (lauroyl transferase), EC 2.3.1.-
   Dodecanoyl-ACP (n-C12:0ACP) + KDO(2)-lipid IV(A) => acyl carrier protein + KDO(2)-lipid IV(A) with laurate  (cytosol)
   Genes: EC930056_RS00135 or EC930056_RS17365 or EC930056_RS09715 or EC930056_RS12620

6. Endotoxin Synthesis (myristoyl transferase), EC 2.3.1.-
   KDO(2)-lipid IV(A) with laurate + Myristoyl-ACP (n-C14:0ACP) => acyl carrier protein + KDO(2)-lipid (A)  (cytosol)
   Genes: WP_000448391.1

7. heptosyltransferase I (LPS core synthesis), EC 2.4.1.-
   ADP-L-glycero-D-manno-heptose + KDO(2)-lipid (A) => ADP + H+ + heptosyl-kdo2-lipidA  (cytosol)
   Genes: EC930056_RS03680

8. heptosyltransferase II (LPS core synthesis), EC 2.4.1.-
   ADP-L-glycero-D-manno-heptose + heptosyl-kdo2-lipidA => ADP + H+ + heptosyl-heptosyl-kdo2-lipidA  (cytosol)
   Genes: EC930056_RS03685

9. LPS heptose kinase I (LPS core synthesis), EC 2.7.1.166
   ATP + heptosyl-heptosyl-kdo2-lipidA => ADP + H+ + phospho-heptosyl-heptosyl-kdo2-lipidA  (cytosol)
   Genes: EC930056_RS03655

10. heptosyltransferase III (LPS core synthesis), EC 2.4.1.-
   ADP-L-glycero-D-manno-heptose + phospho-heptosyl-heptosyl-kdo2-lipidA => ADP + H+ + heptosyl-phospho-heptosyl-heptosyl-kdo2-lipidA  (cytosol)
   Genes: EC930056_RS03645

11. LPS heptose kinase II (LPS core synthesis), EC 2.7.1.167
   ATP + heptosyl-phospho-heptosyl-heptosyl-kdo2-lipidA => ADP + H+ + phospho-heptosyl-phospho-heptosyl-heptosyl-kdo2-lipidA  (cytosol)
   Genes: EC930056_RS0127430

12. 3-deoxy-D-manno-octulosonic acid transferase III (LPS core biosynthesis), EC 2.4.99.12
   CMP-3-deoxy-D-manno-octulosonate + phospho-heptosyl-phospho-heptosyl-heptosyl-kdo2-lipidA => CMP + H+ + kdo-phospho-heptosyl-phospho-heptosyl-heptosyl-kdo2-lipidA  (cytosol)

13. rhamnosyltransferase I (LPS core biosynthesis), EC 2.4.1.-
   dTDP-L-rhamnose + kdo-phospho-heptosyl-phospho-heptosyl-heptosyl-kdo2-lipidA => dTDP + H+ + inner core oligosaccharide lipid A (E coli)  (cytosol)

14. glucosyltransferase I (LPS core synthesis), EC 2.4.1.-
   inner core oligosaccharide lipid A (E coli) + UDPglucose => glucosyl-inner core oligosaccharide lipid A + H+ + UDP  (cytosol)
   Genes: EC930056_RS03650

15. galactosyltransferase I (LPS core synthesis), EC 2.4.1.-
   glucosyl-inner core oligosaccharide lipid A + UDPglucose => galactosyl-glucosyl-inner core oligosaccharide lipid A + H+ + UDP  (cytosol)

16. glucosyltransferase II (LPS core synthesis), EC 2.4.1.-
   galactosyl-glucosyl-inner core oligosaccharide lipid A + UDPglucose => glucosyl-galactosyl-glucosyl-inner core oligosaccharide lipid A + H+ + UDP  (cytosol)
   Genes: EC930056_RS03660

17. glucosyltransferase III (LPS core synthesis), EC 2.4.1.-
   glucosyl-galactosyl-glucosyl-inner core oligosaccharide lipid A + UDPglucose => glucosyl-glucosyl-galactosyl-glucosyl-inner core oligosaccharide lipid A + H+ + UDP  (cytosol)

18. heptosyltransferase IV (LPS core synthesis), EC 2.4.1.56
   ADP-L-glycero-D-manno-heptose + glucosyl-glucosyl-galactosyl-glucosyl-inner core oligosaccharide lipid A => ADP + core oligosaccharide lipid A + H+  (cytosol)
   Genes: EC930056_RS03670

19. 3-deoxy-D-manno-octulosonic acid transferase, EC 2.4.99.12
   CMP-3-deoxy-D-manno-octulosonate + 2,3,23-Tetrakis(beta-hydroxymyristoyl)-D-glucosaminyl-1,6-beta-D-glucosamine 1,4-bisphosphate => CMP + H+ + KDO-lipid IV(A)  (cytosol)

20. sedoheptulose 7-phosphate isomerase (reversible), EC 5.3.1.-
   Sedoheptulose 7-phosphate <=> D-Glycero-D-manno-heptose 7-phosphate  (cytosol)

21. D-glycero-D-manno-heptose 7-phosphate kinase, EC 2.7.1.167, 2.7.7.70
   ATP + D-Glycero-D-manno-heptose 7-phosphate => ADP + D-Glycero-D-manno-heptose 1,7-bisphosphate + H+  (cytosol)

22. D-glycero-D-manno-heptose 1,7-bisphosphate phosphatase, EC 3.1.3.82, 3.1.3.83
   D-Glycero-D-manno-heptose 1,7-bisphosphate + H2O => D-Glycero-D-manno-heptose 1-phosphate + phosphate  (cytosol)
   Genes: EC930056_RS22840 or WP_001302045.1

23. D-glycero-D-manno-hepose 1-phosphate adenyltransferase, EC 2.7.1.167, 2.7.7.70
   ATP + D-Glycero-D-manno-heptose 1-phosphate + H+ => ADP-D-glycero-D-manno-heptose + Diphosphate  (cytosol)

24. ADP-D-glycero-D-manno-heptose epimerase, EC 5.1.3.20
   ADP-D-glycero-D-manno-heptose => ADP-L-glycero-D-manno-heptose  (cytosol)
   Genes: EC930056_RS03690 or (WP_001301833.1 or WP_000017537.1)

25. dTDP-4-dehydrorhamnose reductase, reversible, EC 1.1.1.133
   dTDP-4-dehydro-6-deoxy-L-mannose(2-) + H+ + NADPH <=> dTDP-L-rhamnose + NADP+  (cytosol)

26. UDP-3-O-acetylglucosamine deacetylase, EC 3.5.1.108
   H2O + UDP-3-O-(3-hydroxytetradecanoyl)-N-acetylglucosamine => Acetate + UDP-3-O-(3-hydroxytetradecanoyl)-D-glucosamine  (cytosol)
   Genes: EC930056_RS0124865 or WP_000595482.1

27. UDP-3-O-(3-hydroxymyristoyl)glucosamine acyltransferase, EC 2.3.1.191
   (R)-3-Hydroxytetradecanoyl-[acyl-carrier protein] + UDP-3-O-(3-hydroxytetradecanoyl)-D-glucosamine => acyl carrier protein + H+ + UDP-2,3-bis(3-hydroxytetradecanoyl)glucosamine  (cytosol)
   Genes: EC930056_RS22950

28. Lipid A disaccaride synthase, EC 2.4.1.182
   2,3-Bis(3-hydroxytetradecanoyl)-beta-D-glucosaminyl 1-phosphate + UDP-2,3-bis(3-hydroxytetradecanoyl)glucosamine => H+ + Lipid A Disaccharide + UDP  (cytosol)
   Genes: WP_000139661.1 or EC930056_RS22935

29. Tetraacyldisaccharide 4kinase, EC 2.7.1.130
   ATP + Lipid A Disaccharide => ADP + H+ + 2,3,23-Tetrakis(beta-hydroxymyristoyl)-D-glucosaminyl-1,6-beta-D-glucosamine 1,4-bisphosphate  (cytosol)
   Genes: WP_000570541.1 or EC930056_RS18945

30. UDP-sugar hydrolase, EC 3.6.1.45
   H2O + UDP-2,3-bis(3-hydroxytetradecanoyl)glucosamine => 2 H+ + 2,3-Bis(3-hydroxytetradecanoyl)-beta-D-glucosaminyl 1-phosphate + UMP  (cytosol)
   Genes: EC930056_RS21020

Genes: EC930056_RS03690, WP_001301833.1, WP_000017537.1, EC930056_RS00135, EC930056_RS17365, EC930056_RS09715, EC930056_RS12620, WP_000448391.1, EC930056_RS03650, EC930056_RS03660, EC930056_RS22840, WP_001302045.1, EC930056_RS03655, EC930056_RS0127430, EC930056_RS03680, EC930056_RS03685, EC930056_RS03645, EC930056_RS03670, EC930056_RS18930, WP_000011613.1, EC930056_RS22970, EC930056_RS14870, WP_000922446.1, WP_000890958.1, EC930056_RS05790, EC930056_RS16080, WP_000139661.1, EC930056_RS22935, WP_000570541.1, EC930056_RS18945, EC930056_RS22950, EC930056_RS0124865, WP_000595482.1, EC930056_RS21020

Subsystem: Lipopolysaccharide biosynthesis